Phenylalanine metabolism in Lactiplantibacillus paraplantarum DSM 10667
Subsystem of Lactobacillus paraplantarum DSM 10667 (Tjmoutinho/Lactobacillus), a genome-scale metabolic model of Lactiplantibacillus paraplantarum DSM 10667. It holds 3 reactions and 3 genes.
The model file names no subsystems; reactions are grouped by the subsystem or pathway that their identifiers have in BiGG, VMH, KEGG or MetaCyc, so a group may be only a fragment of its pathway.

1. 2-phenylacetamide amidohydrolase (rxn01843_c), EC 3.5.1.4
   H2O + H+ + 2-Phenylacetamide ⇌ NH3 + PACT  (cytosol)
   Genes: 1423789_._3_._peg_._2114

2. acetaldehyde:NAD+ oxidoreductase (CoA-acetylating) (rxn00171_c), EC 1.2.1.10
   NAD + CoA + Acetaldehyde ⇌ NADH + Acetyl-CoA + H+  (cytosol)
   Genes: 1423789_._3_._peg_._2040

3. L-Phenylalanine:2-oxoglutarate aminotransferase (rxn00493_c), EC 2.6.1.1, 2.6.1.5, 2.6.1.57
   2-Oxoglutarate + L-Phenylalanine ⇌ L-Glutamate + Phenylpyruvate  (cytosol)
   Genes: 1423789_._3_._peg_._3263

Genes: 1423789_._3_._peg_._2114, 1423789_._3_._peg_._2040, 1423789_._3_._peg_._3263